One subsystem of Shewanella_halifaxensis_HAW-EB4_SEED_model (yw595/SEED), a genome-scale metabolic model of Shewanella halifaxensis: 6 reactions and 9 genes.

- ATP + Sulfate + H+ ⇌ PPi + APS in the cytosol. ATP:sulfate adenylyltransferase (EC 2.7.7.4), encoded by peg.3703 and peg.3704.
- ATP + APS ⇌ ADP + 3-phosphoadenylylsulfate in the cytosol. ATP:adenylylsulfate 3'-phosphotransferase (EC 2.7.1.25), encoded by peg.3701.
- 3-phosphoadenylylsulfate + trdrd → Adenosine 3-5-bisphosphate + Sulfite + trdox in the cytosol. adenosine 3',5'-bisphosphate,sulfite:oxidized-thioredoxin oxidoreductase (EC 1.8.4.8), encoded by peg.3712.
- H2O + Adenosine 3-5-bisphosphate → Phosphate + AMP + H+ in the cytosol. Adenosine 3',5'-bisphosphate 3'(2')-phosphohydrolase (EC 3.1.3.7), encoded by (peg.1606) or (peg.4355).
- 3 NADPH + 4 H+ + Sulfite → 3 H2O + 3 NADP + H2S in the cytosol. hydrogen-sulfide:NADP+ oxidoreductase (EC 1.8.2.2), encoded by peg.3713 and peg.3714.
- NADP + H+ + Reducedferredoxin ⇌ NADPH + Oxidizedferredoxin in the cytosol. Ferredoxin:NADP+ oxidoreductase (EC 1.18.1.2), encoded by peg.950.

Subsystem: Inorganic Sulfur Assimilation